Organism: Rattus norvegicus
Category: Metabolite Pathway / Metabolic
Propagated by homology from SMP0024627

## Description
A triglyceride (TG, triacylglycerol, TAG, or triacylglyceride) is an ester derived from glycerol and three fatty acids. Triglycerides are the main constituents of body fat in humans and other animals, as well as vegetable fat. They are also present in the blood to enable the bidirectional transference of adipose fat and blood glucose from the liver, and are a major component of human skin oils. (Wikipedia) De novo biosynthesis of triglycerides is also known as the phosphatidic acid pathway, and it is mainly associated with the liver and adipose tissue. All membrane-localized enzymes are coloured dark green in the image. First, dihydroxyacetone phosphate (or glycerone phosphate) from glycolysis is used by the cytosolic enzyme glycerol-3-phosphate dehydrogenase [NAD(+)] to synthesize sn-glycerol 3-phosphate. Second, the mitochondrial outer membrane enzyme glycerol-3-phosphate acyltransferase esterifies an acyl-group to the sn-1 position of sn-glycerol 3-phosphate to form 1-acyl-sn-glycerol 3-phosphate (lysophosphatidic acid or LPA). The next three steps are localized to the endoplasmic reticulum membrane. The enzyme 1-acyl-sn-glycerol-3-phosphate acyltransferase converts LPA into phosphatidic acid (1,2-diacyl-sn-glycerol 3-phosphate) by esterifying an acyl-group to the sn-2 position of the glycerol backbone. Next, magnesium-dependent phosphatidate phosphatase catalyzes the conversion of phosphatidic acid into diacylglycerol. Last, the enzyme diacylglycerol O-acyltransferase synthesizes triacylglycerol from diacylglycerol and a fatty acyl-CoA.

## Reactions among these elements
1. Dihydroxyacetone phosphate + NADH => Glycerol 3-phosphate + NAD; enzyme: Glycerol-3-phosphate dehydrogenase [NAD(+)], cytoplasmic
2. γ-Linolenoyl-CoA + Glycerol 3-phosphate => Coenzyme A + LysoPA(18:3(6Z,9Z,12Z)/0:0); enzyme: Glycerol-3-phosphate acyltransferase (Gpat2)
3. LysoPA(18:3(6Z,9Z,12Z)/0:0) + Docosadienoyl-CoA => Coenzyme A + PA(18:3(6Z,9Z,12Z)/22:2(13Z,16Z)); enzyme: 1-Acyl-sn-glycerol-3-phosphate acyltransferase
4. PA(18:3(6Z,9Z,12Z)/22:2(13Z,16Z)) + Water => DG(18:3(6Z,9Z,12Z)/22:2(13Z,16Z)/0:0) + Phosphate; enzyme: Phosphatidate phosphatase
5. DG(18:3(6Z,9Z,12Z)/22:2(13Z,16Z)/0:0) + α-Linolenoyl-CoA => TG(18:3(6Z,9Z,12Z)/22:2(13Z,16Z)/18:3(9Z,12Z,15Z)) + Coenzyme A; enzyme: Diacylglycerol O-acyltransferase

## Proteins
Glycerol-3-phosphate dehydrogenase [NAD(+)], cytoplasmic (Gpd1, Q5I0F4)

## Metabolites
Coenzyme A; DG(18:3(6Z,9Z,12Z)/22:2(13Z,16Z)/0:0); Dihydroxyacetone phosphate; Docosadienoyl-CoA; Glycerol 3-phosphate; Hydrogen Ion; LysoPA(18:3(6Z,9Z,12Z)/0:0); NAD; NADH; PA(18:3(6Z,9Z,12Z)/22:2(13Z,16Z)); Phosphate; TG(18:3(6Z,9Z,12Z)/22:2(13Z,16Z)/18:3(9Z,12Z,15Z)); Water; α-Linolenoyl-CoA; γ-Linolenoyl-CoA

## References
PMID 15057822, PMID 22673903

Pathway: De Novo Triacylglycerol Biosynthesis TG(18:3(6Z,9Z,12Z)/22:2(13Z,16Z)/18:3(9Z,12Z,15Z)) (SMP0173264)